Pentose phosphate pathway in Lactiplantibacillus plantarum
Subsystem of Lactobacillus plantarum strain RI-405 (Tjmoutinho/Lactobacillus), a genome-scale metabolic model of Lactiplantibacillus plantarum. It holds 13 reactions and 18 genes.
The model file names no subsystems; reactions are grouped by the subsystem or pathway that their identifiers have in BiGG, VMH, KEGG or MetaCyc, so a group may be only a fragment of its pathway.

1. ATP:D-ribose 5-phosphotransferase (rxn00772_c), EC 2.7.1.15
   ATP + D-Ribose <-> ADP + H+ + ribose-5-phosphate  (cytosol)
   Genes: 1590_._363_._peg_._2908 or 1590_._363_._peg_._36

2. ATP:D-ribose-5-phosphate diphosphotransferase (rxn00770_c), EC 2.7.6.1
   ATP + ribose-5-phosphate <-> AMP + H+ + PRPP  (cytosol)
   Genes: 1590_._363_._peg_._2022 or 1590_._363_._peg_._797

3. Sedoheptulose-7-phosphate:D-glyceraldehyde-3-phosphate glycolaldehyde transferase (rxn01200_c), EC 2.2.1.1
   Glyceraldehyde3-phosphate + Sedoheptulose7-phosphate <-> ribose-5-phosphate + D-Xylulose5-phosphate  (cytosol)
   Genes: 1590_._363_._peg_._558 or 1590_._363_._peg_._857

4. D-Ribose 1,5-phosphomutase (rxn00778_c), EC 5.4.2.2, 5.4.2.7
   Ribose 1-phosphate <-> ribose-5-phosphate  (cytosol)
   Genes: 1590_._363_._peg_._115 or 1590_._363_._peg_._88

5. D-Ribulose-5-phosphate 3-epimerase (rxn01116_c), EC 5.1.3.1
   D-Ribulose5-phosphate <-> D-Xylulose5-phosphate  (cytosol)
   Genes: 1590_._363_._peg_._690

6. D-Xylulose 5-phosphate D-glyceraldehyde-3-phosphate-lyase (adding phosphate; acetyl-phosphate-forming) (rxn01187_c), EC 4.1.2.22, 4.1.2.9
   Phosphate + D-Xylulose5-phosphate -> H2O + Glyceraldehyde3-phosphate + Acetylphosphate  (cytosol)
   Genes: 1590_._363_._peg_._1092 or 1590_._363_._peg_._2449

7. sedoheptulose-7-phosphate:D-glyceraldehyde-3-phosphate glyceronetransferase (rxn01333_c), EC 2.2.1.2
   Glyceraldehyde3-phosphate + Sedoheptulose7-phosphate <-> D-fructose-6-phosphate + D-Erythrose4-phosphate  (cytosol)
   Genes: 1590_._363_._peg_._856

8. ATP:2-dehydro-3-deoxy-D-gluconate 6-phosphotransferase (rxn01123_c), EC 2.7.1.178, 2.7.1.45
   ATP + 2-keto-3-deoxygluconate <-> ADP + H+ + 2-Keto-3-deoxy-6-phosphogluconate  (cytosol)
   Genes: 1590_._363_._peg_._2479

9. Deoxyribokinase (rxn01987_c), EC 2.7.1.15
   ADP + H+ + deoxyribose-5-phosphate <-> ATP + Thyminose  (cytosol)
   Genes: 1590_._363_._peg_._2908 or 1590_._363_._peg_._36

10. ATP:D-Gluconate 6-phosphotransferase (rxn01275_c), EC 2.7.1.12
   ATP + GLCN <-> ADP + H+ + 6-Phospho-D-gluconate  (cytosol)
   Genes: 1590_._363_._peg_._1302 or 1590_._363_._peg_._1302

11. 6-Phospho-D-gluconate:NADP+ 2-oxidoreductase (decarboxylating) (rxn01115_c), EC 1.1.1.351, 1.1.1.44
   NADP + 6-Phospho-D-gluconate -> NADPH + CO2 + D-Ribulose5-phosphate  (cytosol)
   Genes: 1590_._363_._peg_._1303 or 1590_._363_._peg_._2995

12. beta-D-Glucose-6-phosphate:NADP+ 1-oxoreductase (rxn01975_c), EC 1.1.1.49
   NADP + beta-D-Glucose 6-phosphate <-> NADPH + H+ + 6-phospho-D-glucono-1-5-lactone  (cytosol)
   Genes: 1590_._363_._peg_._1072

13. 6-Phospho-D-glucono-1,5-lactone lactonohydrolase (rxn01476_c), EC 3.1.1.31
   H2O + 6-phospho-D-glucono-1-5-lactone -> H+ + 6-Phospho-D-gluconate  (cytosol)
   Genes: 1590_._363_._peg_._839

Genes: 1590_._363_._peg_._2908, 1590_._363_._peg_._36, 1590_._363_._peg_._2479, 1590_._363_._peg_._690, 1590_._363_._peg_._839, 1590_._363_._peg_._856, 1590_._363_._peg_._2022, 1590_._363_._peg_._797, 1590_._363_._peg_._1303, 1590_._363_._peg_._2995, 1590_._363_._peg_._1092, 1590_._363_._peg_._2449, 1590_._363_._peg_._558, 1590_._363_._peg_._857, 1590_._363_._peg_._1302, 1590_._363_._peg_._1072, 1590_._363_._peg_._115, 1590_._363_._peg_._88